One subsystem of AGORA2 Lachnoclostridium nov ERR171281, a genome-scale metabolic model of Lachnoclostridium nov ERR171281, version 2.01: 6 reactions and 6 genes.
Reactions are grouped by the subsystem they have in other AGORA2 strains.

- H2O + O-Phospho-4-hydroxy-L-threonine -> 4-Hydroxy-L-threonine + phosphate in the cytoplasm. 4-Hydroxy-L-threonine synthase (EC 4.2.3.1), encoded by ERR171281.contigs.RAST.CDS.1071. MetaNetX MNXR239.
- D-Erythrose 4-phosphate + H2O + NAD+ <-> 4-Phospho-D-erythronate + 2 H+ + NADH in the cytoplasm. Erythrose 4-phosphate dehydrogenase (EC 1.2.1.72), encoded by ERR171281.contigs.RAST.CDS.5194 or ERR171281.contigs.RAST.CDS.2088. MetaNetX MNXR1822.
- Glyceraldehyde 3-phosphate + L-glutamine + D-ribulose 5-phosphate(2-) -> L-glutamate + 3 H2O + H+ + phosphate + Pyridoxal 5-phosphate in the cytoplasm. Pyridoxine biosynthesis glutamine amidotransferase (EC 2.4.2.-), encoded by ERR171281.contigs.RAST.CDS.5463 or ERR171281.contigs.RAST.CDS.5464. MetaNetX MNXR79873.
- ATP + Pyridoxamine -> ADP + H+ + Pyridoxamine 5-phosphate in the cytoplasm. Pyridoxamine Kinase (EC 2.7.1.35), encoded by ERR171281.contigs.RAST.CDS.1986. Rhea 25107; KEGG R02493; MetaNetX MNXR103357.
- ATP + Pyridoxal -> ADP + H+ + Pyridoxal 5-phosphate in the cytoplasm. Pyridoxal Kinase (EC 2.7.1.35), encoded by ERR171281.contigs.RAST.CDS.1986. Rhea 10227; KEGG R00174; MetaNetX MNXR103361.
- ATP + Pyridoxine -> ADP + H+ + Pyridoxine 5-phosphate in the cytoplasm. Pyridoxine Kinase (EC 2.7.1.35), encoded by ERR171281.contigs.RAST.CDS.1986. Rhea 25111; KEGG R01909; MetaNetX MNXR103362.

Genes: ERR171281.contigs.RAST.CDS.1071, ERR171281.contigs.RAST.CDS.5194, ERR171281.contigs.RAST.CDS.2088, ERR171281.contigs.RAST.CDS.5463, ERR171281.contigs.RAST.CDS.5464, ERR171281.contigs.RAST.CDS.1986

Subsystem: Vitamin B6 metabolism